One subsystem of BY (cumbof/muODE), a genome-scale metabolic model of an organism or community that the file does not name: 21 reactions and 9 genes.

- H2O + GTP => 2 H+ + Formate + 7,8-Dihydroneopterin 3'-triphosphate in the cytosol. GTP 7,8-8,9-dihydrolase (EC 3.5.4.16), encoded by CM170637_1_179.
- H2O + Formamidopyrimidine nucleoside triphosphate <=> H+ + Formate + 2,5-Diaminopyrimidine nucleoside triphosphate in the cytosol. formamidopyrimidine nucleoside triphosphate amidohydrolase (EC 3.5.4.16), encoded by CM170637_1_179.
- 2,5-Diaminopyrimidine nucleoside triphosphate <=> 2,5-Diamino-6-(5'-triphosphoryl-3',4'-trihydroxy-2'-oxopentyl)- amino-4-oxopyrimidine in the cytosol. 2,5-Diaminopyrimidine nucleoside triphosphate mutase (EC 3.5.4.16), encoded by CM170637_1_179.
- 2,5-Diamino-6-(5'-triphosphoryl-3',4'-trihydroxy-2'-oxopentyl)- amino-4-oxopyrimidine => H2O + 7,8-Dihydroneopterin 3'-triphosphate in the cytosol. 2-Amino-4-hydroxy-6-(erythro-1,2,3-trihydroxypropyl) dihydropteridine triphosphate hydrolase (EC 3.5.4.16), encoded by CM170637_1_179.
- 3 H2O + 7,8-Dihydroneopterin 3'-triphosphate => 3 Phosphate + 2 H+ + Dihydroneopterin in the cytosol. 2-Amino-4-hydroxy-6-(erythro-1,2,3-trihydroxypropyl) dihydropteridine triphosphate phosphohydrolase (alkaline optimum) (EC 3.1.3.2, 3.1.3.1), encoded by CM170637_1_1328 or CM170637_1_1662 or CM170637_1_2640 or CM170637_1_4919 or CM170637_1_536.
- Dihydroneopterin => Glycolaldehyde + 6-hydroxymethyl dihydropterin in the cytosol. 2-amino-4-hydroxy-6-(D-erythro-1,2,3-trihydroxypropyl)-7,8-dihydropteridine glycolaldehyde-lyase (EC 4.1.2.25), no gene assigned.
- ABEE + 6-hydroxymethyl dihydropterin => H2O + Dihydropteroate in the cytosol. 2-amino-4-hydroxy-6-hydroxymethyl-7,8-dihydropteridine:4-aminobenzoate 2-amino-4-hydroxydihydropteridine-6-methenyltransferase (EC 2.5.1.15), encoded by CM170637_1_538.
- ATP + L-Glutamate + Dihydropteroate => Phosphate + H+ + ADP + Dihydrofolate in the cytosol. 7,8-dihydropteroate:L-glutamate ligase (ADP-forming) (EC 6.3.2.12), encoded by CM170637_1_3346.
- NAD + Tetrahydrofolate <=> H+ + NADH + Dihydrofolate in the cytosol. 5,6,7,8-Tetrahydrofolate:NAD+ oxidoreductase (EC 1.5.1.3), encoded by CM170637_1_179 or CM170637_1_4960.
- NADP + Tetrahydrofolate <=> H+ + NADPH + Dihydrofolate in the cytosol. 5,6,7,8-Tetrahydrofolate:NADP+ oxidoreductase (EC 1.5.1.3), encoded by CM170637_1_179 or CM170637_1_4960.
- NAD + Dihydrofolate <=> H+ + NADH + Folate in the cytosol. Dihydrofolate:NAD+ oxidoreductase (EC 1.5.1.3), encoded by CM170637_1_179 or CM170637_1_4960.
- H+ + NADPH + Folate => NADP + Dihydrofolate in the cytosol. Dihydrofolate:NADP+ oxidoreductase (EC 1.5.1.3), encoded by CM170637_1_179 or CM170637_1_4960.
- 2 H+ + 2 NADPH + Folate => 2 NADP + Tetrahydrofolate in the cytosol. 5,6,7,8-tetrahydrofolate:NADP+ oxidoreductase (EC 1.5.1.3), encoded by CM170637_1_179 or CM170637_1_4960.
- 2 H+ + 2 NADH + Folate => 2 NAD + Tetrahydrofolate in the cytosol. 5,6,7,8-Tetrahydrofolate:NAD+ oxidoreductase (EC 1.5.1.3), encoded by CM170637_1_179 or CM170637_1_4960.
- H2O + GTP => H+ + Formamidopyrimidine nucleoside triphosphate in the cytosol. GTP 8,9-hydrolase (EC 3.5.4.16), encoded by CM170637_1_179.
- H2O + Glycerone-phosphate => Phosphate + Glycerone in the cytosol. Glycerone phosphate phosphohydrolase (alkaline optimum) (EC 3.1.3.2, 3.1.3.1), encoded by CM170637_1_1328 or CM170637_1_1662 or CM170637_1_2640 or CM170637_1_4919 or CM170637_1_536.
- ATP + L-Glutamate + 10-Formyltetrahydrofolate => Phosphate + H+ + ADP + 10-Formyl-THF-L-glutamate in the cytosol. 10-Formyltetrahydrofolate:L-glutamate ligase (ADP-forming) (EC 6.3.2.12), encoded by CM170637_1_3346.
- H2O + Thiamine phosphate => Phosphate + Thiamin in the cytosol. thiamin monophosphate phosphohydrolase (EC 3.1.3.2, 3.1.3.1), encoded by CM170637_1_1328 or CM170637_1_1662 or CM170637_1_2640 or CM170637_1_4919 or CM170637_1_536.
- H2O + 4-Nitrophenyl phosphate => Phosphate + PNP in the cytosol. 4-Nitrophenyl phosphate phosphohydrolase (EC 3.1.3.2, 3.1.3.1), encoded by CM170637_1_1328 or CM170637_1_1662 or CM170637_1_2640 or CM170637_1_4919 or CM170637_1_536.
- ABEE + 2-Amino-4-hydroxy-6-hydroxymethyl-7-8-dihydropteridinediphosphate => PPi + H+ + Dihydropteroate in the cytosol. 2-amino-4-hydroxy-6-hydroxymethyl-7,8-dihydropteridine-diphosphate:4-aminobenzoate 2-amino-4-hydroxydihydropteridine-6-methenyltransferase (EC 2.5.1.15), encoded by CM170637_1_538.
- H2O + ethylphosphate => Phosphate + Ethanol in the cytosol. alkaline phosphatase (EC 3.1.3.2, 3.1.3.1), encoded by CM170637_1_1328 or CM170637_1_1662 or CM170637_1_2640 or CM170637_1_4919 or CM170637_1_536.

Genes: CM170637_1_179, CM170637_1_4960, CM170637_1_1328, CM170637_1_1662, CM170637_1_2640, CM170637_1_4919, CM170637_1_536, CM170637_1_3346, CM170637_1_538

Subsystem: FOLATE-SYN-GS1